Reactions with no subsystem in Pyrococcus yayanosii (strain CH1 / JCM 16557) (part 1 of 2)
Subsystem of Path2Models BMID000000140707, a genome-scale metabolic model of Pyrococcus yayanosii (strain CH1 / JCM 16557). It holds 289 reactions and 197 genes.

1. R03758, EC 1.1.1.103
   2 H(+) + L-2-amino-3-oxobutanoate <=> ammonioacetone + CO(2)  (intracellular)

2. pyruvate:NAD+ 2-oxidoreductase (CoA-acetylating), EC 1.2.1.-, 1.2.1.51, 1.2.4.1, 1.8.1.4, 2.3.1.12
   CoA + pyruvate + NAD(+) <=> NADH(2-) + CO(2) + acetyl-CoA(4-)  (intracellular)
   Genes: porB [PYCH_06600] or porA [PYCH_06610] or porD [PYCH_06620] or PYCH_RS03245 [PYCH_06630] or porA [PYCH_06640] or PYCH_RS03260 [PYCH_06660]

3. MNXR62028_i, EC 2.3.1.9
   CoA + 2-methylacetoacetyl-CoA(4-) <=> acetyl-CoA(4-) + propanoyl-CoA  (intracellular)
   Genes: MetaCyc_GHZ0_43_MONOMER

4. MNXR62031_i, EC 4.1.1.41
   H(+) + (S)-methylmalonyl-CoA <=> CO(2) + propanoyl-CoA  (intracellular)
   Genes: MetaCyc_GHZ0_599_MONOMER or MetaCyc_GHZ0_601_MONOMER or MetaCyc_GHZ0_602_MONOMER

5. MNXR63862_i, EC 4.1.1.41
   H(+) + (R)-methylmalonyl-CoA <=> CO(2) + propanoyl-CoA  (intracellular)
   Genes: MetaCyc_GHZ0_599_MONOMER or MetaCyc_GHZ0_601_MONOMER or MetaCyc_GHZ0_602_MONOMER

6. MNXR62625_i, EC 2.3.1.9
   CoA + β-ketovaleryl-CoA <=> acetyl-CoA(4-) + propanoyl-CoA  (intracellular)
   Genes: MetaCyc_GHZ0_43_MONOMER

7. MNXR61851_i, EC 2.3.1.9
   CoA + acetoacetyl-CoA <=> 2 acetyl-CoA(4-)  (intracellular)
   Genes: MetaCyc_GHZ0_43_MONOMER

8. MNXR61853_i, EC 2.3.1.169
   CoA + a [methyl-Co(III) corrinoid Fe-S protein] + carbon monoxide <=> acetyl-CoA(4-) + a [Co(I) corrinoid Fe-S protein]  (intracellular)
   Genes: MetaCyc_GHZ0_123_MONOMER

9. MNXR20546_i, EC 2.1.1.258
   5-methyltetrahydrofolate(2-) + a [Co(I) corrinoid Fe-S protein] <=> (6S)-5,6,7,8-tetrahydrofolate + a [methyl-Co(III) corrinoid Fe-S protein]  (intracellular)

10. R09093
   (6R)-5,10-methylenetetrahydrofolate + H2O <=> formaldehyde + (6S)-5,6,7,8-tetrahydrofolate  (intracellular)

11. MNXR20390_i, EC 2.1.2.10
   a [glycine-cleavage complex H protein] N6-aminomethyldihydrolipoyl-L-lysine + (6S)-5,6,7,8-tetrahydrofolate <=> a [glycine-cleavage complex H protein] N6-dihydrolipoyl-L-lysine + NH4(+) + (6R)-5,10-methylenetetrahydrofolate  (intracellular)
   Genes: MetaCyc_GHZ0_792_MONOMER

12. MNXR23378_i, EC 1.8.1.4
   H(+) + NADH(2-) + a [glycine-cleavage complex H protein] N6-lipoyl-L-lysine <=> a [glycine-cleavage complex H protein] N6-dihydrolipoyl-L-lysine + NAD(+)  (intracellular)
   Genes: MetaCyc_GHZ0_792_MONOMER

13. 2-Oxoglutarate dehydrogenase complex, EC 1.2.1.52, 1.2.4.2, 1.8.1.4, 2.3.1.61
   CoA + 2-oxoglutarate + NAD(+) <=> NADH(2-) + CO(2) + succinyl-CoA(5-)  (intracellular)
   Genes: PYCH_RS01075 [PYCH_02330] or PYCH_RS01080 [PYCH_02340] or PYCH_RS01085 [PYCH_02350] or PYCH_RS01090 [PYCH_02360] or PYCH_RS01095 [PYCH_02370] or PYCH_RS01100 [PYCH_02380] or PYCH_RS01105 [PYCH_02390]

14. 2-oxoglutarate:[dihydrolipoyllysine-residue succinyltransferase]-lipoyllysine 2-oxidoreductase (decarboxylating, acceptor-succinylating), EC 1.2.4.2
   2 H(+) + 2-oxoglutarate + Enzyme N6-(lipoyl)lysine <=> CO(2) + [Dihydrolipoyllysine-residue succinyltransferase] S-succinyldihydrolipoyllysine  (intracellular)
   Genes: PYCH_RS01075 [PYCH_02330] or PYCH_RS01080 [PYCH_02340] or PYCH_RS01085 [PYCH_02350] or PYCH_RS01090 [PYCH_02360] or PYCH_RS01095 [PYCH_02370] or PYCH_RS01100 [PYCH_02380] or PYCH_RS01105 [PYCH_02390]

15. R09094
   H(+) + formate <=> CO(2) + H2  (intracellular)
   Genes: fdhF [PYCH_11030] or MetaCyc_GHZ0_1157_MONOMER

16. MNXR63219_i
   H(+) + a 2(R)-hydroperoxy fatty acid <=> CO(2) + H2O + fatty aldehyde  (intracellular)

17. MNXR62608_i, EC 4.1.1.32
   CO(2) + phosphoenolpyruvate + IDP <=> ITP(3-) + oxaloacetate  (intracellular)
   Genes: MetaCyc_GHZ0_1435_MONOMER

18. MNXR6776_i, EC 4.1.1.31
   oxaloacetate + phosphate <=> bicarbonate + phosphoenolpyruvate  (intracellular)
   Genes: MetaCyc_GHZ0_955_MONOMER

19. R07641, EC 6.3.4.16, 6.3.5.5
   2 H(+) + carbamoyl phosphate(2-) + 2 ADP + phosphate <=> NH4(+) + 2 ATP + bicarbonate  (intracellular)

20. MNXR24226_i
   H(+) + NH4(+) <=> NH4(+)  (intracellular)

21. MNXR21397_i, EC 6.3.1.-
   H(+) + diphosphate(3-) + N-acetylmuramoyl-L-alanyl-D-isoglutaminyl-N-(β-D-asparaginyl)-L-lysyl-D-alanyl-D-alanine-diphosphoundecaprenyl-N-acetylglucosamine + AMP <=> N-acetylmuramoyl-L-alanyl-D-isoglutaminyl-N-(β-D-asparatyl)-L-lysyl-D-alanyl-D-alanine-diphosphoundecaprenyl-N-acetylglucosamine + NH4(+) + ATP  (intracellular)
   Genes: MetaCyc_GHZ0_741_MONOMER

22. ammonia:acceptor oxidoreductase, EC 1.7.99.1
   AH2 + hydroxylamine <=> NH4(+) + H2O + an oxidized electron acceptor  (intracellular)
   Genes: MetaCyc_GHZ0_565_MONOMER

23. (R)-2-hydroxy-acid:acceptor 2-oxidoreductase, EC 1.1.99.6
   pyruvate + AH2 <=> (R)-lactate + an oxidized electron acceptor  (intracellular)
   Genes: MetaCyc_GHZ0_1923_MONOMER

24. hydrogen:(acceptor) oxidoreductase, EC 1.12.1.2, 1.12.2.1, 1.12.99.6
   AH2 <=> an oxidized electron acceptor + H2  (intracellular)
   Genes: MetaCyc_GHZ0_1149_MONOMER or MetaCyc_GHZ0_1157_MONOMER or MetaCyc_GHZ0_1172_MONOMER

25. NADH:acceptor oxidoreductase, EC 1.6.99.3, 1.6.99.5
   H(+) + NADH(2-) + an oxidized electron acceptor <=> AH2 + NAD(+)  (intracellular)
   Genes: MetaCyc_GHZ0_1163_MONOMER or MetaCyc_GHZ0_1164_MONOMER or MetaCyc_GHZ0_1165_MONOMER or MetaCyc_GHZ0_1166_MONOMER or MetaCyc_GHZ0_1167_MONOMER or MetaCyc_GHZ0_1168_MONOMER or MetaCyc_GHZ0_1169_MONOMER

26. formate:acceptor oxidoreductase, EC 1.1.99.33
   H(+) + formate + an oxidized electron acceptor <=> CO(2) + AH2  (intracellular)
   Genes: MetaCyc_GHZ0_1125_MONOMER

27. MNXR22038_i
   H(+) + a reduced hydrogenase 3 + CO(2) <=> an oxidized hydrogenase 3 + formate  (intracellular)
   Genes: MetaCyc_GHZ0_1125_MONOMER

28. MNXR62576_i
   2 H(+) + a reduced hydrogenase 3 <=> an oxidized hydrogenase 3 + H2  (intracellular)

29. MNXR61451_i, EC 1.12.5.1
   H2 + a menaquinone <=> a menaquinol  (intracellular)
   Genes: MetaCyc_GHZ0_1149_MONOMER or MetaCyc_GHZ0_1157_MONOMER or MetaCyc_GHZ0_1172_MONOMER

30. MNXR52112_i, EC 1.3.5.4
   succinate(2-) + a menaquinone <=> a menaquinol + fumarate(2-)  (intracellular)
   Genes: MetaCyc_GHZ0_1776_MONOMER

31. MNXR55084_i, EC 1.4.3.-, 1.4.3.16
   H(+) + succinate(2-) + Iminoaspartate <=> L-aspartate(1-) + fumarate(2-)  (intracellular)
   Genes: MetaCyc_GHZ0_1776_MONOMER

32. MNXR36924_i, EC 3.4.13.21
   an L-amino acid + L-aspartate(1-) <=> a dipetide with aspartate at N-terminal + H2O  (intracellular)
   Genes: MetaCyc_GHZ0_1105_MONOMER

33. MNXR61916_i, EC 1.12.2.1
   2 H(+) + ferrocytochrome c3 <=> an oxidized cytochrome c3 + 2 H2  (intracellular)
   Genes: MetaCyc_GHZ0_3_MONOMER or MetaCyc_GHZ0_859_MONOMER

34. MNXR20824_i, EC 3.5.4.n2
   H2O + GTP <=> H(+) + diphosphate(3-) + 7,8-dihydro-D-neopterin 2',3'-cyclic phosphate(1-) + formate  (intracellular)
   Genes: MetaCyc_GHZ0_129_MONOMER

35. MNXR22084_i
   H2O + 7,8-dihydro-D-neopterin 2',3'-cyclic phosphate(1-) <=> H(+) + 7,8-dihydroneopterin 2'-phosphate  (intracellular)

36. MNXR22085_i, EC 3.6.1.-
   phosphate + 7,8-dihydroneopterin <=> 7,8-dihydroneopterin 2'-phosphate + H2O  (intracellular)

37. MNXR1579_i
   H2O + 7,8-dihydro-D-neopterin 2',3'-cyclic phosphate(1-) <=> H(+) + 7,8-dihydroneopterin 3'-phosphate(2-)  (intracellular)

38. GTP 7,8-8,9-dihydrolase, EC 3.5.4.16
   H2O + GTP <=> H(+) + formate + 7,8-dihydroneopterin 3'-triphosphate(4-)  (intracellular)
   Genes: MetaCyc_GHZ0_129_MONOMER

39. glycinamide ribonucleotide transformylase, EC 2.1.2.-
   H(+) + N(2)-formyl-N(1)-(5-phospho-D-ribosyl)glycinamide(2-) + ADP + phosphate <=> ATP + formate + N(1)-(5-phospho-D-ribosyl)glycinamide(1-)  (intracellular)
   Genes: MetaCyc_GHZ0_1631_MONOMER

40. MNXR57577_i, EC 4.1.99.17
   3 H(+) + 5'-deoxyadenosine + formate + L-methionine zwitterion + 4-amino-2-methyl-5-phosphonatomethylpyrimidine(2-) + carbon monoxide <=> S-adenosyl-L-methionine + 5-amino-1-(5-phosphonato-D-ribosyl)imidazol-3-ium  (intracellular)
   Genes: MetaCyc_GHZ0_460_MONOMER

41. MNXR62590_i
   H(+) + N2-dimethylguanine10 in tRNA + S-adenosyl-L-homocysteine <=> S-adenosyl-L-methionine + an N2-methylguanine10 in tRNA  (intracellular)
   Genes: MetaCyc_GHZ0_89_MONOMER

42. MNXR57538_i, EC 2.1.1.214
   H(+) + S-adenosyl-L-homocysteine + an N2-methylguanine10 in tRNA <=> S-adenosyl-L-methionine + a guanine10 in tRNA  (intracellular)

43. MNXR57535_i, EC 2.1.1.213
   2 H(+) + N2-dimethylguanine10 in tRNA + 2 S-adenosyl-L-homocysteine <=> 2 S-adenosyl-L-methionine + a guanine10 in tRNA  (intracellular)
   Genes: MetaCyc_GHZ0_89_MONOMER

44. MNXR49698_i, EC 2.1.1.-
   S-adenosyl-L-homocysteine + a methylated methyl acceptor <=> S-adenosyl-L-methionine + a demethylated methyl acceptor  (intracellular)

45. MNXR19361_i, EC 2.1.1.77
   H(+) + S-adenosyl-L-homocysteine + a protein L-β-isoaspartate α-methyl ester <=> S-adenosyl-L-methionine + a [protein]-L-β-isoaspartate  (intracellular)
   Genes: MetaCyc_GHZ0_845_MONOMER or MetaCyc_GHZ0_1419_MONOMER

46. MNXR710_i, EC 2.1.1.163
   H(+) + S-adenosyl-L-homocysteine + menaquinol-8 <=> S-adenosyl-L-methionine + 2-demethylmenaquinol-8  (intracellular)
   Genes: MetaCyc_GHZ0_890_MONOMER or MetaCyc_GHZ0_930_MONOMER

47. MNXR49040_i, EC 2.8.1.6
   H(+) + biotin + 2 5'-deoxyadenosine + 2 L-methionine zwitterion + an unsulfurated sulfur acceptor <=> dethiobiotin(1-) + 2 S-adenosyl-L-methionine + S-sulfanyl-[acceptor]  (intracellular)
   Genes: MetaCyc_GHZ0_844_MONOMER

48. MNXR49618_i
   an L-cysteine desulfurase + S-sulfanyl-[acceptor] <=> an [L-cysteine desulfurase]-S-sulfanyl-L-cysteine + a sulfur acceptor  (intracellular)
   Genes: MetaCyc_GHZ0_1939_MONOMER

49. MNXR24160_i, EC 2.8.1.7
   L-cysteine zwitterion + an L-cysteine desulfurase <=> L-alanine zwitterion + an [L-cysteine desulfurase]-S-sulfanyl-L-cysteine  (intracellular)
   Genes: MetaCyc_GHZ0_1939_MONOMER

50. MNXR62633_i, EC 2.8.1.7
   H(+) + L-cysteine zwitterion + a sulfur acceptor <=> L-alanine zwitterion + S-sulfanyl-[acceptor]  (intracellular)
   Genes: MetaCyc_GHZ0_1939_MONOMER

51. MNXR49832_i, EC 2.8.1.7
   L-cysteine zwitterion + a [ThiI sulfur-carrier protein]-L-cysteine <=> a [ThiI sulfur-carrier protein]-S-sulfanylcysteine + L-alanine zwitterion  (intracellular)
   Genes: MetaCyc_GHZ0_1939_MONOMER

52. MNXR49457_i
   H(+) + 5'-S-methyl-5'-thioadenosine + 2-(3-carboxy-3-aminopropyl)-L-histidine in eEF-2 <=> S-adenosyl-L-methionine + an L-histidine in eEF-2  (intracellular)
   Genes: MetaCyc_GHZ0_443_MONOMER

53. MNXR37393_i, EC 2.1.1.98
   H(+) + S-adenosyl-L-homocysteine + 2-[3-carboxy-3-(methylammonio)propyl]-L-histidine in eEF-2 <=> S-adenosyl-L-methionine + 2-(3-carboxy-3-aminopropyl)-L-histidine in eEF-2  (intracellular)
   Genes: MetaCyc_GHZ0_443_MONOMER or MetaCyc_GHZ0_774_MONOMER

54. MNXR21426_i, EC 2.1.1.98
   H(+) + S-adenosyl-L-homocysteine + 2-[3-carboxy-3-(dimethylammonio)propyl]-L-histidine in eEF-2 <=> S-adenosyl-L-methionine + 2-[3-carboxy-3-(methylammonio)propyl]-L-histidine in eEF-2  (intracellular)
   Genes: MetaCyc_GHZ0_443_MONOMER or MetaCyc_GHZ0_774_MONOMER

55. MNXR21425_i, EC 2.1.1.98
   H(+) + diphthine in eEF-2 + S-adenosyl-L-homocysteine <=> S-adenosyl-L-methionine + 2-[3-carboxy-3-(dimethylammonio)propyl]-L-histidine in eEF-2  (intracellular)
   Genes: MetaCyc_GHZ0_443_MONOMER or MetaCyc_GHZ0_774_MONOMER

56. MNXR61903_i, EC 2.1.1.80
   S-adenosyl-L-methionine + peptidyl-glutamate <=> a protein-L-glutamate--O5-methyl-ester + S-adenosyl-L-homocysteine  (intracellular)
   Genes: MetaCyc_GHZ0_1571_MONOMER

57. MNXR62022_i, EC 3.1.1.61
   methanol + peptidyl-glutamate <=> a protein-L-glutamate--O5-methyl-ester + H2O  (intracellular)
   Genes: MetaCyc_GHZ0_1573_MONOMER

58. S-Adenosyl-L-homocysteine aminohydrolase, EC 3.5.4.28
   H(+) + S-adenosyl-L-homocysteine + H2O <=> NH4(+) + S-inosyl-L-homocysteine zwitterion  (intracellular)
   Genes: MetaCyc_GHZ0_778_MONOMER

59. MNXR57681_i, EC 3.5.1.-, 3.5.1.19
   pyrazinecarboxamide + H2O <=> pyrazine-2-carboxylate + NH4(+)  (intracellular)
   Genes: MetaCyc_GHZ0_470_MONOMER

60. MNXR55300_i, EC 3.5.4.-
   H(+) + H2O + 2,5-diamino-6-(5-phospho-D-ribitylamino)pyrimidin-4(3H)-one <=> 5-amino-6-(5-phospho-D-ribitylamino)uracil + NH4(+)  (intracellular)

61. glycine:NAD+ oxidoreductase (deaminating), EC 1.4.1.1, 1.4.1.10
   H2O + glycine + NAD(+) <=> H(+) + NADH(2-) + NH4(+) + glyoxylate  (intracellular)
   Genes: MetaCyc_GHZ0_1850_MONOMER or MetaCyc_GHZ0_1852_MONOMER

62. sarcosine:oxygen oxidoreductase (deaminating), EC 1.4.3.19
   H2O + sarcosine + dioxygen <=> hydrogen peroxide + methylammonium + glyoxylate  (intracellular)
   Genes: MetaCyc_GHZ0_163_MONOMER or MetaCyc_GHZ0_166_MONOMER or MetaCyc_GHZ0_1005_MONOMER or MetaCyc_GHZ0_1006_MONOMER

63. MNXR22348_i
   NADH(2-) + H2O <=> (6S)-6beta-hydroxy-1,4,5,6-tetrahydronicotinamide adenine dinucleotide  (intracellular)

64. MNXR22349_i
   NADH(2-) + H2O <=> (6R)-6beta-hydroxy-1,4,5,6-tetrahydronicotinamide adenine dinucleotide  (intracellular)

65. [eIF5A-precursor]-deoxyhypusine:NAD+ oxidoreductase, EC 2.5.1.46
   H(+) + NADH(2-) + an [eIF5A-precursor]-N-(4-aminobutylidene)-lysine <=> an [eIF5A-precursor]-deoxyhypusine + NAD(+)  (intracellular)
   Genes: MetaCyc_GHZ0_751_MONOMER

66. MNXR19533_i, EC 2.5.1.46
   H(+) + an [eIF5A-precursor]-deoxyhypusine + propane-1,3-diamine <=> spermidine(3+) + an [eIF5A-precursor]-lysine  (intracellular)
   Genes: MetaCyc_GHZ0_751_MONOMER

67. MNXR62977_i
   an [eIF5A-precursor]-lysine + a [protein]-N-(4-aminobutylidene)-lysine <=> a [protein]-L-lysine + an [eIF5A-precursor]-N-(4-aminobutylidene)-lysine  (intracellular)
   Genes: MetaCyc_GHZ0_751_MONOMER

68. MNXR62976_i
   H(+) + propane-1,3-diamine + a [protein]-N-(4-aminobutylidene)-lysine <=> N-[(E)-4-ammoniobutylidene]propane-1,3-diaminium + a [protein]-L-lysine  (intracellular)
   Genes: MetaCyc_GHZ0_751_MONOMER

69. spermidine:NAD+ oxidoreductase, EC 2.5.1.46
   H(+) + NADH(2-) + N-[(E)-4-ammoniobutylidene]propane-1,3-diaminium <=> spermidine(3+) + NAD(+)  (intracellular)
   Genes: MetaCyc_GHZ0_751_MONOMER

70. MNXR19554_i, EC 2.7.1.160
   H2O + nicotinamide + ADP ribose 1'',2''-cyclic phosphate + an uncharged tRNA <=> NAD(+) + a 2'-phospho-[ligated tRNA]  (intracellular)

71. MNXR21892_i, EC 6.5.1.-
   diphosphate(3-) + AMP + a 2'-phospho-[ligated tRNA] <=> a 5' half-tRNA molecule with a 2',3' cyclic phosphate on its 3' end + ATP + a 3' half-tRNA molecule with a hydroxyl on its 5' end  (intracellular)

72. MNXR19678_i, EC 3.1.27.9
   a polycistronic tRNA precursor <=> a 5' half-tRNA molecule with a 2',3' cyclic phosphate on its 3' end + a tRNA intron + a 3' half-tRNA molecule with a hydroxyl on its 5' end  (intracellular)
   Genes: MetaCyc_GHZ0_1373_MONOMER

73. MNXR23444_i, EC 1.14.99.40
   H(+) + NADH(2-) + FMNH2 + dioxygen <=> 5,6-dimethylbenzimidazole + D-erythrose 4-phosphate(2-) + unknown + NAD(+)  (intracellular)

74. MNXR22914_i, EC 1.1.1.1
   H(+) + NADH(2-) + 3-methylthiopropanal <=> 3-methylthiopropanol + NAD(+)  (intracellular)
   Genes: MetaCyc_GHZ0_1234_MONOMER

75. Secondary_alcohol:NAD+ oxidoreductase, EC 1.1.1.1, 1.1.1.-
   H(+) + NADH(2-) + ketone <=> a secondary alcohol + NAD(+)  (intracellular)
   Genes: MetaCyc_GHZ0_1234_MONOMER

76. MNXR21100_i, EC 1.1.1.1
   H(+) + NADH(2-) + 3-methoxy-4-hydroxyphenylglycolaldehyde <=> 3-methoxy-4-hydroxyphenylglycol + NAD(+)  (intracellular)
   Genes: MetaCyc_GHZ0_1234_MONOMER

77. RXN66-478
   phytol + NAD(+) <=> phytenal: C20H38O + NADH(2-) + H(+)  (intracellular)
   Genes: MetaCyc_GHZ0_1234_MONOMER

78. MNXR9877_i, EC 3.6.1.18, 3.6.1.22, 3.6.1.9
   2 H(+) + AMP + NMNH <=> NADH(2-) + H2O  (intracellular)
   Genes: MetaCyc_GHZ0_1785_MONOMER

79. 3-Methylbutanol:NAD(P) oxidoreductase, EC 1.1.1.1, 1.1.1.265
   H(+) + NADH(2-) + 3-methylbutanal <=> isoamylol + NAD(+)  (intracellular)
   Genes: MetaCyc_GHZ0_1234_MONOMER

80. MNXR22689_i, EC 1.1.1.1
   H(+) + NADH(2-) + 3-indoleglycolaldehyde <=> NAD(+) + indole-3-glycol  (intracellular)
   Genes: MetaCyc_GHZ0_1234_MONOMER

81. MNXR22890_i, EC 1.1.1.1
   H(+) + NADH(2-) + isobutyraldehyde <=> isobutanol + NAD(+)  (intracellular)
   Genes: MetaCyc_GHZ0_1234_MONOMER

82. MNXR22908_i, EC 1.1.1.1
   H(+) + NADH(2-) + 2-methylbutanal <=> 2-methylbutan-1-ol + NAD(+)  (intracellular)
   Genes: MetaCyc_GHZ0_1234_MONOMER

83. MNXR21032_i, EC 1.1.1.1
   H(+) + NADH(2-) + (5-hydroxyindol-3-yl)acetaldehyde <=> NAD(+) + 5-hydroxytryptophol  (intracellular)
   Genes: MetaCyc_GHZ0_1234_MONOMER

84. MNXR62107_i, EC 1.8.1.-
   H2O + NAD(+) + a primary alcohol <=> H(+) + NADH(2-) + alkyl hydroperoxide  (intracellular)
   Genes: MetaCyc_GHZ0_912_MONOMER

85. MNXR57437_i, EC 1.11.2.3
   A + alkyl hydroperoxide <=> 2 a primary alcohol  (intracellular)
   Genes: MetaCyc_GHZ0_937_MONOMER

86. Glycerophosphodiester glycerophosphohydrolase, EC 3.1.4.46
   H2O + glycerol 1-phosphodiester <=> H(+) + sn-glycerol 3-phosphate(2-) + a primary alcohol  (intracellular)
   Genes: MetaCyc_GHZ0_1856_MONOMER

87. primary_alcohol:NADP+ oxidoreductase, EC 1.1.1.2, 1.1.1.71
   H(+) + aldehyde + NADPH <=> NADP(+) + a primary alcohol  (intracellular)
   Genes: MetaCyc_GHZ0_1234_MONOMER

88. MNXR37387_i, EC 1.1.2.8
   a primary alcohol + 2 an oxidized cytochrome c550 <=> aldehyde + 2 a reduced cytochrome c550  (intracellular)
   Genes: MetaCyc_GHZ0_1234_MONOMER

89. alcohol:azurin oxidoreductase, EC 1.1.9.1
   a primary alcohol + an oxidized azurin <=> aldehyde + a reduced azurin  (intracellular)
   Genes: MetaCyc_GHZ0_1234_MONOMER

90. MNXR37386_i, EC 1.1.2.7
   2 an oxidized cytochrome cL + a primary alcohol <=> 2 a reduced cytochrome cL + aldehyde  (intracellular)
   Genes: MetaCyc_GHZ0_1234_MONOMER

91. MNXR63284_i, EC 1.1.1.36
   H(+) + NADPH + acetoacetyl-CoA <=> (R)-3-hydroxybutanoyl-CoA(4-) + NADP(+)  (intracellular)
   Genes: MetaCyc_GHZ0_1429_MONOMER

92. MNXR55299_i, EC 1.1.1.302
   H(+) + NADPH + 2,5-diamino-4-hydroxy-6-(5-phosphonatoribosylamino)pyrimidine(3-) <=> NADP(+) + 2,5-diamino-6-(5-phospho-D-ribitylamino)pyrimidin-4(3H)-one  (intracellular)

93. reduced-riboflavin:NADP+ oxidoreductase, EC 1.5.1.30, 1.5.1.41
   2 H(+) + riboflavin + NADPH <=> H(+) + reduced riboflavin + NADP(+)  (intracellular)
   Genes: MetaCyc_GHZ0_936_MONOMER or MetaCyc_GHZ0_1425_MONOMER

94. MNXR5632_i, EC 1.1.1.-, 1.1.1.42
   H(+) + oxalatosuccinate(3-) + NADPH <=> D-threo-isocitrate(3-) + NADP(+)  (intracellular)

95. MNXR444_i, EC 4.2.1.3
   H2O + cis-aconitate(3-) <=> D-threo-isocitrate(3-)  (intracellular)
   Genes: MetaCyc_GHZ0_1325_MONOMER

96. MNXR3069_i, EC 1.1.1.42
   D-threo-isocitrate(3-) + NADP(+) <=> CO(2) + 2-oxoglutarate + NADPH  (intracellular)

97. MNXR61480_i, EC 1.2.7.3
   CO(2) + 2 reduced ferredoxin + succinyl-CoA <=> CoA + 2 oxidized ferredoxin + 2-oxoglutarate  (intracellular)
   Genes: MetaCyc_GHZ0_232_MONOMER or MetaCyc_GHZ0_233_MONOMER or MetaCyc_GHZ0_234_MONOMER or MetaCyc_GHZ0_235_MONOMER or MetaCyc_GHZ0_236_MONOMER or MetaCyc_GHZ0_237_MONOMER

98. 3-(indol-3-yl)pyruvate:ferredoxin oxidoreductase (decarboxylating,CoA-indole-acetylating), EC 1.2.7.8
   CO(2) + reduced ferredoxin + indol-3-ylacetyl-CoA(4-) <=> CoA + oxidized ferredoxin + 3-(indol-3-yl)pyruvate  (intracellular)
   Genes: MetaCyc_GHZ0_668_MONOMER or MetaCyc_GHZ0_725_MONOMER

99. MNXR57132_i, EC 1.2.7.4
   H(+) + CO(2) + reduced ferredoxin <=> oxidized ferredoxin + H2O + carbon monoxide  (intracellular)

100. RXN-14040
   2 reduced ferredoxin + NADP(+) + H(+) <=> 2 oxidized ferredoxin + NADPH  (intracellular)
   Genes: MetaCyc_GHZ0_1_MONOMER or MetaCyc_GHZ0_852_MONOMER

101. Ferredoxin:NADP+ oxidoreductase, EC 1.18.1.2
   H(+) + 2 reduced ferredoxin + NADP(+) <=> 2 oxidized ferredoxin + NADPH  (intracellular)

102. 2-Aryl-2-methylmalonate carboxy-lyase, EC 4.1.1.76
   2-aryl-2-methylmalonic acid <=> CO(2) + 2-arylpropionate  (intracellular)
   Genes: MetaCyc_GHZ0_789_MONOMER

103. MNXR24112_i, EC 1.2.4.1
   H(+) + pyruvate + a [pyruvate dehydrogenase E2 protein] N6-lipoyl-L-lysine <=> CO(2) + a [pyruvate dehydrogenase E2 protein] N6-S-acetyldihydrolipoyl-L-lysine  (intracellular)

104. MNXR62612_i
   Thiamine diphosphate + a [pyruvate dehydrogenase E2 protein] N6-S-acetyldihydrolipoyl-L-lysine <=> a [pyruvate dehydrogenase E2 protein] N6-lipoyl-L-lysine + 2-Hydroxyethyl-ThPP  (intracellular)

105. MNXR24110_i, EC 1.8.1.4
   H(+) + NADH(2-) + a [pyruvate dehydrogenase E2 protein] N6-lipoyl-L-lysine <=> a [pyruvate dehydrogenase E2 protein] N6-dihydrolipoyl-L-lysine + NAD(+)  (intracellular)

106. MNXR24111_i, EC 2.3.1.12
   CoA + a [pyruvate dehydrogenase E2 protein] N6-S-acetyldihydrolipoyl-L-lysine <=> a [pyruvate dehydrogenase E2 protein] N6-dihydrolipoyl-L-lysine + acetyl-CoA(4-)  (intracellular)

107. MNXR61978_i, EC 2.3.1.48
   acetyl-CoA(4-) + MNXM94345_i <=> an acetylated histone + CoA  (intracellular)
   Genes: MetaCyc_GHZ0_1427_MONOMER

108. MNXR19964_i, EC 3.5.1.98
   N(6)-acetyl-L-lysine zwitterion + a deacetylated histone <=> an acetylated histone  (intracellular)
   Genes: MetaCyc_GHZ0_478_MONOMER

109. MNXR63912_i, EC 1.6.5.3, 1.6.5.9
   H(+) + NADH(2-) + L-glutamine residue <=> an ubiquinol + NAD(+)  (intracellular)
   Genes: MetaCyc_GHZ0_1163_MONOMER or MetaCyc_GHZ0_1164_MONOMER or MetaCyc_GHZ0_1165_MONOMER or MetaCyc_GHZ0_1166_MONOMER or MetaCyc_GHZ0_1167_MONOMER or MetaCyc_GHZ0_1168_MONOMER or MetaCyc_GHZ0_1169_MONOMER

110. MNXR62271_i, EC 1.1.5.5
   ethanol + L-glutamine residue <=> an ubiquinol + acetaldehyde  (intracellular)
   Genes: MetaCyc_GHZ0_1234_MONOMER

111. MNXR63900_i, EC 1.1.5.3
   L-glutamine residue + sn-glycerol 3-phosphate(2-) <=> an ubiquinol + glycerone phosphate  (intracellular)
   Genes: MetaCyc_GHZ0_1859_MONOMER

112. MNXR63948_i, EC 1.3.5.2, 1.3.99.11
   (S)-dihydroorotate + L-glutamine residue <=> an ubiquinol + orotate  (intracellular)
   Genes: MetaCyc_GHZ0_779_MONOMER

113. MNXR62045_i, EC 1.6.5.3
   5 H(+) + NADH(2-) + L-glutamine residue <=> 4 H(+) + an ubiquinol + NAD(+)  (intracellular)
   Genes: MetaCyc_GHZ0_1163_MONOMER or MetaCyc_GHZ0_1164_MONOMER or MetaCyc_GHZ0_1165_MONOMER or MetaCyc_GHZ0_1166_MONOMER or MetaCyc_GHZ0_1167_MONOMER or MetaCyc_GHZ0_1168_MONOMER or MetaCyc_GHZ0_1169_MONOMER

114. MNXR55516_i, EC 1.1.5.3, 1.1.99.5
   Ubiquinone-8 + sn-glycerol 3-phosphate(2-) <=> ubiquinol-8 + glycerone phosphate  (intracellular)
   Genes: MetaCyc_GHZ0_1859_MONOMER

115. MNXR49865_i, EC 1.1.5.3
   glycerone phosphate + an electron-transfer-related quinol <=> an electron-transfer-related quinone + sn-glycerol 3-phosphate(2-)  (intracellular)
   Genes: MetaCyc_GHZ0_1859_MONOMER

116. MNXR49847_i, EC 1.6.5.10
   H(+) + an electron-transfer-related quinone + NADPH <=> NADP(+) + an electron-transfer-related quinol  (intracellular)
   Genes: MetaCyc_GHZ0_905_MONOMER

117. NADPH:oxygen oxidoreductase, EC 1.6.3.1
   H(+) + dioxygen + NADPH <=> hydrogen peroxide + NADP(+)  (intracellular)
   Genes: MetaCyc_GHZ0_905_MONOMER

118. MNXR20356_i, EC 1.18.1.2
   H(+) + an oxidized flavodoxin + NADPH <=> a reduced flavodoxin + NADP(+)  (intracellular)
   Genes: MetaCyc_GHZ0_1_MONOMER or MetaCyc_GHZ0_852_MONOMER

119. MNXR24363_i
   H2O + dCTP(3-) + an oxidized flavodoxin <=> a reduced flavodoxin + CTP(3-)  (intracellular)

120. MNXR24364_i
   H2O + an oxidized flavodoxin + dUTP(3-) <=> UTP (3-) + a reduced flavodoxin  (intracellular)

121. MNXR24365_i
   H2O + dATP + an oxidized flavodoxin <=> ATP + a reduced flavodoxin  (intracellular)

122. MNXR63932_i, EC 2.7.7.41
   H(+) + a 1,2-diacylglycerol-3-phosphate + CTP(3-) <=> diphosphate(3-) + a CDP-2,3,4-saturated-diacylglycerol  (intracellular)
   Genes: MetaCyc_GHZ0_630_MONOMER or MetaCyc_GHZ0_1703_MONOMER

123. MNXR20777_i, EC 6.5.1.4
   diphosphate(3-) + Cyclic-Phosphate-Terminated-RNAs + AMP <=> 3-Prime-Phosphate-Terminated-RNAs + ATP  (intracellular)
   Genes: MetaCyc_GHZ0_607_MONOMER

124. MNXR55232_i
   2-Amino-4-hydroxy-6-hydroxymethyl-7,8-dihydropteridine diphosphate + 4-(β-D-ribofuranosyl)aminobenzene-5'-phosphate <=> 2 H(+) + diphosphate(3-) + 7,8-H2pterin-6-yl-methyl-4-(β-D-ribofuranosyl)aminobenzene 5'-phosphate  (intracellular)
   Genes: MetaCyc_GHZ0_591_MONOMER

125. MNXR64146_i, EC 6.2.1.-
   diphosphate(3-) + AMP + a (R)-2-hydroxy straight chain 2,3,4-saturated fatty acyl CoA <=> CoA + ATP + a (R)-2-hydroxy straight chain 2,3,4-saturated fatty acid  (intracellular)

126. MNXR63392_i, EC 2.5.1.-
   Dimethylallyl diphosphate + 3-methyl-1-(2,4,6-trihydroxyphenyl)butan-1-one <=> H(+) + 4-prenylphlorisovalerophenone + diphosphate(3-)  (intracellular)
   Genes: MetaCyc_GHZ0_60_MONOMER

127. MNXR63391_i, EC 2.5.1.-
   diphosphate(3-) + diprenylphlorisovalerophenone <=> 4-prenylphlorisovalerophenone + Dimethylallyl diphosphate  (intracellular)
   Genes: MetaCyc_GHZ0_60_MONOMER

128. MNXR63394_i, EC 2.5.1.-
   diphosphate(3-) + diprenylphlorisobutyrophenone <=> 4-prenylphlorisobutyrophenone + Dimethylallyl diphosphate  (intracellular)
   Genes: MetaCyc_GHZ0_60_MONOMER

129. MNXR14612_i, EC 2.7.7.48, 2.7.7.6
   diphosphate(3-) + RNA <=> RNA + ribonucleoside triphosphate  (intracellular)
   Genes: MetaCyc_GHZ0_252_MONOMER or MetaCyc_GHZ0_257_MONOMER or MetaCyc_GHZ0_259_MONOMER or MetaCyc_GHZ0_398_MONOMER or MetaCyc_GHZ0_399_MONOMER or MetaCyc_GHZ0_400_MONOMER or MetaCyc_GHZ0_1042_MONOMER or MetaCyc_GHZ0_1043_MONOMER or MetaCyc_GHZ0_1364_MONOMER or MetaCyc_GHZ0_1863_MONOMER or MetaCyc_GHZ0_1950_MONOMER

130. MNXR61660_i, EC 3.1.27.1, 3.1.27.5
   RNA + H2O <=> a 3' phosphooligonucleotide + nucleoside 3'-phosphate  (intracellular)
   Genes: MetaCyc_GHZ0_788_MONOMER

131. MNXR61669_i, EC 3.1.31.1
   H2O + polynucleotide <=> a 3' phosphooligonucleotide + nucleoside 3'-phosphate  (intracellular)
   Genes: MetaCyc_GHZ0_941_MONOMER

132. ATP:nucleoside-diphosphate phosphotransferase, EC 2.7.4.6
   H(+) + ATP + ribonucleoside diphosphate <=> ribonucleoside triphosphate + ADP  (intracellular)
   Genes: MetaCyc_GHZ0_278_MONOMER

133. MNXR63860_i, EC 2.7.7.77
   H(+) + MoO2-molybdopterin cofactor + GTP <=> diphosphate(3-) + Mo(VI)-molybdopterin guanine dinucleotide  (intracellular)
   Genes: MetaCyc_GHZ0_663_MONOMER or MetaCyc_GHZ0_1766_MONOMER

134. Deoxynucleoside triphosphate:DNA deoxynucleotidyltransferase, EC 2.7.7.31, 2.7.7.49, 2.7.7.7
   2'-deoxyribonucleoside triphosphate + DNA <=> diphosphate(3-) + DNA  (intracellular)
   Genes: MetaCyc_GHZ0_1647_MONOMER or MetaCyc_GHZ0_1648_MONOMER

135. MNXR61738_i, EC 3.2.2.21
   DNA + an alkylated nucleobase <=> an alkylated DNA + H2O  (intracellular)
   Genes: MetaCyc_GHZ0_515_MONOMER

136. MNXR61655_i, EC 3.1.26.4
   H2O + a RNA-DNA hybrid <=> DNA + a nucleoside monophosphate  (intracellular)
   Genes: MetaCyc_GHZ0_241_MONOMER

137. MNXR62054_i, EC 3.6.1.9
   H2O + a dinucleotide (nucleic acid) <=> 2 H(+) + 2 a nucleoside monophosphate  (intracellular)
   Genes: MetaCyc_GHZ0_1785_MONOMER

138. MNXR36848_i, EC 3.1.13.1
   a nucleoside monophosphate <=> RNase II degradation substrate mRNA  (intracellular)
   Genes: MetaCyc_GHZ0_788_MONOMER

139. MNXR37998_i, EC 3.1.13.1
   a tRNA precursor with a 5' extension and a long 3' trailer <=> a tRNA precursor with a 5' extension and a short 3' extension + a nucleoside monophosphate  (intracellular)
   Genes: MetaCyc_GHZ0_788_MONOMER

140. MNXR19665_i, EC 3.1.26.5
   a tRNA precursor with a 5' extension and a short 3' extension <=> a single-stranded RNA + a tRNA precursor with a short 3' extension  (intracellular)
   Genes: MetaCyc_GHZ0_145_MONOMER or MetaCyc_GHZ0_313_MONOMER or MetaCyc_GHZ0_490_MONOMER or MetaCyc_GHZ0_788_MONOMER or MetaCyc_GHZ0_849_MONOMER

141. MNXR19661_i, EC 3.1.26.12
   RNase E degradation substrate mRNA <=> a single-stranded RNA  (intracellular)
   Genes: MetaCyc_GHZ0_788_MONOMER

142. MNXR24321_i, EC 3.1.26.12
   RNase E mRNA processing substrate <=> RNase E processing product mRNA + a single-stranded RNA  (intracellular)
   Genes: MetaCyc_GHZ0_788_MONOMER